Amino sugar and nucleotide sugar metabolism in an organism or community that the file does not name
Subsystem of model_bp1 (SystemsBioinformatics/pub-data), a genome-scale metabolic model of an organism or community that the file does not name. It holds 18 reactions and 19 genes.

reaction | equation | compartment | EC | gene rule | PMID
R01818 (D-Mannose6-phosphate<=>D-Mannose1-phosphate) | D-Mannose 6-phosphate <-> D-Mannose 1-phosphate | C 00001 | - | BP3141 or BP1970 | -
R00289 (UTP+D-Glucose1-phosphate<=>Diphosphate+UDP-glucose) | D-Glucose 1-phosphate + UTP <-> Diphosphate + UDP-glucose | C 00001 | - | BP3403 | -
R00291 (UDP-glucose<=>UDP-alpha-D-galactose) | UDP-glucose <-> UDP-alpha-D-galactose | C 00001 | - | BP0082 or BP3148 | -
R00286 (UDP-glucose+H2O+2NAD+<=>UDP-glucuronate+2NADH+2H+) | 2 NAD+ + H2O + UDP-glucose <-> UDP-glucuronate + 2 H+ + 2 NADH | C 00001 | - | BP3728 or BP1629 or BP3150 | -
R05332 (Acetyl-CoA+alpha-D-Glucosamine1-phosphate<=>CoA+N-Acetyl-alpha-D-glucosamine1-phosphate) | Acetyl-CoA + alpha-D-Glucosamine 1-phosphate <-> CoA + N-Acetyl-alpha-D-glucosamine 1-phosphate | C 00001 | - | BP3730 | -
R00416 (UTP+N-Acetyl-alpha-D-glucosamine1-phosphate<=>Diphosphate+UDP-N-acetyl-alpha-D-glucosamine) | N-Acetyl-alpha-D-glucosamine 1-phosphate + UTP <-> UDP-N-acetyl-alpha-D-glucosamine + Diphosphate | C 00001 | - | BP3730 | -
R00420 (UDP-N-acetyl-alpha-D-glucosamine<=>UDP-N-acetyl-D-mannosamine) | UDP-N-acetyl-alpha-D-glucosamine <-> UDP-N-acetyl-D-mannosamine | C 00001 | - | BP0090 | -
R00418 (UDP-N-acetyl-alpha-D-glucosamine<=>UDP-N-acetyl-D-galactosamine) | UDP-N-acetyl-alpha-D-glucosamine <-> UDP-N-acetyl-D-galactosamine | C 00001 | - | BP0082 or BP3148 | -
R00414 (UDP-N-acetyl-alpha-D-glucosamine+H2O<=>N-Acetyl-D-mannosamine+UDP) | UDP-N-acetyl-alpha-D-glucosamine + H2O <-> UDP + N-Acetyl-D-mannosamine | C 00001 | - | BP0090 | -
R00660 (Phosphoenolpyruvate+UDP-N-acetyl-alpha-D-glucosamine<=>UDP-N-acetyl-3-(1-carboxyvinyl)-D-glucosamine+Orthophosphate) | Phosphoenolpyruvate + UDP-N-acetyl-alpha-D-glucosamine <-> UDP-N-acetyl-3-(1-carboxyvinyl)-D-glucosamine + Orthophosphate | C 00001 | - | BP3766 | -
R03191 (UDP-N-acetylmuramate+NAD+<=>UDP-N-acetyl-3-(1-carboxyvinyl)-D-glucosamine+NADH+H+) | UDP-N-acetylmuramate + NAD+ <-> UDP-N-acetyl-3-(1-carboxyvinyl)-D-glucosamine + H+ + NADH | C 00001 | - | BP2510 | -
R03192 (UDP-N-acetylmuramate+NADP+<=>UDP-N-acetyl-3-(1-carboxyvinyl)-D-glucosamine+NADPH+H+) | NADP+ + UDP-N-acetylmuramate <-> UDP-N-acetyl-3-(1-carboxyvinyl)-D-glucosamine + NADPH + H+ | C 00001 | - | BP2510 | -
R00768 (L-Glutamine+D-Fructose6-phosphate<=>L-Glutamate+D-Glucosamine6-phosphate) | D-Fructose 6-phosphate + L-Glutamine <-> D-Glucosamine 6-phosphate + L-Glutamate | C 00001 | - | BP0666 | -
R07659 (UDP-L-Ara4O+L-Glutamate<=>UDP-L-Ara4N+2-Oxoglutarate) | UDP-L-Ara4O + L-Glutamate <-> UDP-L-Ara4N + 2-Oxoglutarate | C 00001 | - | BP0088 or BP0091 | -
R02060 (alpha-D-Glucosamine1-phosphate<=>D-Glucosamine6-phosphate) | alpha-D-Glucosamine 1-phosphate <-> D-Glucosamine 6-phosphate | C 00001 | - | BP1075 | -
R00959 (D-Glucose1-phosphate<=>alpha-D-Glucose6-phosphate) | D-Glucose 1-phosphate <-> alpha-D-Glucose 6-phosphate | C 00001 | - | BP1970 or BP3141 | -
R02740 (alpha-D-Glucose6-phosphate<=>beta-D-Fructose6-phosphate) | alpha-D-Glucose 6-phosphate <-> beta-D-Fructose 6-phosphate | C 00001 | - | BP3142 or BP1971 | -
R00022 (Chitobiose+H2O<=>2N-Acetyl-D-glucosamine) | H2O + Chitobiose <-> 2 N-Acetyl-D-glucosamine | C 00001 | - | BP2080 | -